Cardiolipin Biosynthesis CL(18:0/18:2(9Z,12Z)/18:2(9Z,12Z)/18:1(9Z)) (SMP0069679, PW070693)

Organism: Mus musculus
Category: Metabolite Pathway / Metabolic
Propagated by homology from SMP0028224

Reactions
1. NADH + Dihydroxyacetone phosphate + Hydrogen Ion => NAD + Glycerol 3-phosphate; catalysed by Glycerol-3-phosphate dehydrogenase [NAD(+)], cytoplasmic (Gpd1)
2. Stearoyl-CoA + Glycerol 3-phosphate => Coenzyme A + LPA(18:0/0:0); catalysed by Glycerol-3-phosphate acyltransferase 1, mitochondrial (Gpam)
3. Linoleoyl-CoA + LPA(18:0/0:0) => Coenzyme A + PA(18:0/18:2(9Z,12Z)); catalysed by 1-acyl-sn-glycerol-3-phosphate acyltransferase epsilon (Agpat5)
4. Transport: PA(18:0/18:2(9Z,12Z)) [Mitochondrial Outer Membrane] => PA(18:0/18:2(9Z,12Z)) [Mitochondrial Inner Membrane]
5. Cytidine triphosphate + PA(18:0/18:2(9Z,12Z)) => CDP-DG(18:0/18:2(9Z,12Z)) + Pyrophosphate; catalysed by Phosphatidate cytidylyltransferase 2 (Cds2); EC 2.7.7.41
6. CDP-DG(18:0/18:2(9Z,12Z)) + Glycerol 3-phosphate => Cytidine monophosphate + PGP(18:0/18:2(9Z,12Z)); catalysed by CDP-diacylglycerol--glycerol-3-phosphate 3-phosphatidyltransferase, mitochondrial (Pgs1); EC 2.7.8.5
7. Water + PGP(18:0/18:2(9Z,12Z)) => PG(18:0/18:2(9Z,12Z)) + Phosphate; catalysed by Phosphatidylglycerophosphatase and protein-tyrosine phosphatase 1 (Ptpmt1)
8. CDP-DG(18:2(9Z,12Z)/18:1(9Z)) + PG(18:0/18:2(9Z,12Z)) => CL(18:0/18:2(9Z,12Z)/18:2(9Z,12Z)/18:1(9Z)) + Cytidine monophosphate; catalysed by Cardiolipin synthase (CMP-forming) (Crls1)

Linked pathways
Glycolysis via Dihydroxyacetone phosphate

Proteins
Glycerol-3-phosphate acyltransferase 1, mitochondrial (Gpam, Q61586); Phosphatidylglycerophosphatase and protein-tyrosine phosphatase 1 (Ptpmt1, Q66GT5); CDP-diacylglycerol--glycerol-3-phosphate 3-phosphatidyltransferase, mitochondrial (Pgs1, Q8BHF7); Phosphatidate cytidylyltransferase 2 (Cds2, Q99L43); 1-acyl-sn-glycerol-3-phosphate acyltransferase epsilon (Agpat5, Q9D1E8); Cardiolipin synthase (CMP-forming) (Crls1, Q80ZM8); Glycerol-3-phosphate dehydrogenase [NAD(+)], cytoplasmic (Gpd1, P13707)

Metabolites
CDP-DG(18:0/18:2(9Z,12Z)); CDP-DG(18:2(9Z,12Z)/18:1(9Z)); CL(18:0/18:2(9Z,12Z)/18:2(9Z,12Z)/18:1(9Z)); Coenzyme A; Cytidine monophosphate; Cytidine triphosphate; Dihydroxyacetone phosphate; Glycerol 3-phosphate; Hydrogen Ion; LPA(18:0/0:0); Linoleoyl-CoA; NAD; NADH; PA(18:0/18:2(9Z,12Z)); PG(18:0/18:2(9Z,12Z)); PGP(18:0/18:2(9Z,12Z)); Phosphate; Pyrophosphate; Stearoyl-CoA; Water

Description
Cardiolipin (CL) is an important component of the inner mitochondrial membrane where it constitutes about 20% of the total lipid composition. It is essential for the optimal function of numerous enzymes that are involved in mitochondrial energy metabolism (Wikipedia). Cardiolipin biosynthesis occurs mainly in the mitochondria, but there also exists an alternative synthesis route for CDP-diacylglycerol that takes place in the endoplasmic reticulum. This second route may supplement this pathway. All membrane-localized enzymes are coloured dark green in the image. First, dihydroxyacetone phosphate (or glycerone phosphate) from glycolysis is used by the cytosolic enzyme glycerol-3-phosphate dehydrogenase [NAD(+)] to synthesize sn-glycerol 3-phosphate. Second, the mitochondrial outer membrane enzyme glycerol-3-phosphate acyltransferase esterifies an acyl-group to the sn-1 position of sn-glycerol 3-phosphate to form 1-acyl-sn-glycerol 3-phosphate (lysophosphatidic acid or LPA). Third, the enzyme 1-acyl-sn-glycerol-3-phosphate acyltransferase converts LPA into phosphatidic acid (PA or 1,2-diacyl-sn-glycerol 3-phosphate) by esterifying an acyl-group to the sn-2 position of the glycerol backbone. PA is then transferred to the inner mitochondrial membrane to continue cardiolipin synthesis. Fourth, magnesium-dependent phosphatidate cytidylyltransferase catalyzes the conversion of PA into CDP-diacylglycerol. Fifth, CDP-diacylglycerol--glycerol-3-phosphate 3-phosphatidyltransferase synthesizes phosphatidylglycerophosphate (PGP). Sixth, phosphatidylglycerophosphatase and protein-tyrosine phosphatase dephosphorylates PGP to form phosphatidylglycerol (PG). Last, cardiolipin synthase catalyzes the synthesis of cardiolipin by transferring a phosphatidyl group from a second CDP-diacylglycerol to PG. It requires a divalent metal cation cofactor.

References
PMID 22409430